L-phenylalanine biosynthesis III (cytosolic, plants) in an organism or community that the file does not name
Subsystem of Oscillatoria-nigro-viridis (paromita98/RECONSTRUCTION-OF-GENOME-SCALE-METABOLIC-MODEL), a genome-scale metabolic model of an organism or community that the file does not name. It holds 6 reactions and 3 genes.

- H+ + Pretyrosine => H2O + CO2 + L-Phenylalanine in the cytosol. L-arogenate hydro-lyase (decarboxylating; L-phenylalanine-forming) (EC 4.2.1.51), no gene assigned.
- 2-Oxoglutarate + L-Phenylalanine <=> L-Glutamate + Phenylpyruvate in the cytosol. L-Phenylalanine:2-oxoglutarate aminotransferase (EC 2.6.1.1, 2.6.1.57, 2.6.1.27), encoded by NC_019729_1_1965536_1966696 or NC_019729_1_4043590_4044735.
- 2-Oxoglutarate + L-Tyrosine <=> L-Glutamate + p-hydroxyphenylpyruvate in the cytosol. L-Tyrosine:2-oxoglutarate aminotransferase (EC 2.6.1.1), encoded by NC_019729_1_1965536_1966696 or NC_019729_1_4043590_4044735.
- L-Glutamate + 4-methylthio 2-oxobutyrate <=> 2-Oxoglutarate + L-Methionine in the cytosol. 2-keto-4-methylthiobutyrate transamination (EC 2.6.1.57), encoded by NC_019729_1_2552371_2551208 or NC_019729_1_4043590_4044735.
- Oxaloacetate + Pretyrosine <=> L-Aspartate + Prephenate in the cytosol. L-arogenate:2-oxoglutarate aminotransferase (EC 2.6.1.78), encoded by NC_019729_1_1965536_1966696 or NC_019729_1_4043590_4044735.
- H+ + Prephenate => H2O + CO2 + Phenylpyruvate in the cytosol. prephenate hydro-lyase (decarboxylating; phenylpyruvate-forming) (EC 4.2.1.51), no gene assigned.

Genes: NC_019729_1_1965536_1966696, NC_019729_1_4043590_4044735, NC_019729_1_2552371_2551208